1950469.0 (lanl/friendlyNets): Thiamine metabolism
Organism: Bacteroidales bacterium UBA2930
5 reactions and 5 genes.
The model file names no subsystems; reactions are grouped by the subsystem or pathway that their identifiers have in BiGG, VMH, KEGG or MetaCyc, so a group may be only a fragment of its pathway.

1. 2-methyl-4-amino-5-hydroxymethylpyrimidine-diphosphate:4-methyl-5-(2-phosphoethyl)-thiazole 2-methyl-4-aminopyridine-5-methenyltransferase (rxn02305_c0), EC 2.5.1.3
   4-Methyl-5--2-phosphoethyl-thiazole + 4-Amino-2-methyl-5-diphosphomethylpyrimidine → Thiamine phosphate + PPi  (cytosol)
   Genes: MDA3823989.1 or MDA3823991.1

2. ATP:thiamin-phosphate phosphotransferase (rxn00438_c0), EC 2.7.4.16
   ATP + H+ + Thiamine phosphate → ADP + TPP  (cytosol)
   Genes: MDA3822729.1 or MDA3822621.1

3. thiC (gene name) (rxn20643_c0), EC 4.1.99.17
   S-Adenosyl-L-methionine + AIR ⇌ CO + 5'-Deoxyadenosine + Formate + L-Methionine + H+ + 4-Amino-5-phosphomethyl-2-methylpyrimidine  (cytosol)
   Genes: MDA3823992.1

4. thiamine-phosphate diphosphorylase (rxn23042_c0), EC 2.5.1.3
   2-(2-Carboxy-4-methylthiazol-5-yl)ethyl phosphate + 2 H+ + 4-Amino-2-methyl-5-diphosphomethylpyrimidine → CO2 + PPi + Thiamine phosphate  (cytosol)
   Genes: MDA3823989.1 or MDA3823991.1

5. 1-Deoxy-D-xylulose-5-phosphate pyruvate-lyase (carboxylating) (rxn03909_c0), EC 2.2.1.7
   Pyruvate + H+ + Glyceraldehyde3-phosphate → CO2 + 1-deoxy-D-xylulose5-phosphate  (cytosol)

Genes: MDA3823989.1, MDA3823991.1, MDA3822729.1, MDA3822621.1, MDA3823992.1